Cofactor and Prosthetic Group Metabolism in an organism or community that the file does not name
Subsystem of 504 (emmaatlls/git_repository_emma), a genome-scale metabolic model of an organism or community that the file does not name. It holds 9 reactions and 14 genes.
The model file names no subsystems; reactions are grouped by the subsystem or pathway that their identifiers have in BiGG, VMH, KEGG or MetaCyc, so a group may be only a fragment of its pathway.

1. CoA:apo-[acyl-carrier-protein] pantetheinephosphotransferase, cytosol, EC 2.7.8.7
   Apoprotein + CoA → Acyl carrier protein + Adenosine 3',5'-bisphosphate  (cytosol)
   Genes: BJFLDI_05594
   MetaNetX MNXR95403

2. ATP:GTP 3'-diphosphotransferase, EC 2.7.6.5
   ATP + GTP → AMP + Guanosine 3'-diphosphate 5'-triphosphate + H+  (cytosol)
   Genes: BJFLDI_01810
   Rhea 22088, 22089; KEGG R00429; MetaNetX MNXR100457

3. 6-hydroxymethyl-dihydropterin pyrophosphokinase
   6-hydroxymethyl dihydropterin + ATP → 6-hydroxymethyl-dihydropterin pyrophosphate + AMP + H+  (cytosol)
   Genes: BJFLDI_01879

4. N-(1-amino-1-carboxy-2-ethyl)-glutamic acid Synthase
   L-Glutamate + O-Phospho-L-serine → N-(1-amino-1-carboxy-2-ethyl)-glutamic acid + Phosphate + H+  (cytosol)
   Genes: BJFLDI_05737

5. DAPAS
   H2O + N-(1-amino-1-carboxy-2-ethyl)-glutamic acid + NAD+ → 2,3-diaminopropionate + 2-Oxoglutarate + H+ + NADH  (cytosol)
   Genes: BJFLDI_05736

6. Pyridoxal kinase
   ATP + Pyridoxal → ADP + Pyridoxal 5'-phosphate + H+  (cytosol)

7. Hydrogen peroxide reductase (thioredoxin), EC 1.11.1.15, 1.11.1.16
   Hydrogen peroxide + Reduced thioredoxin → 2 H2O + Oxidized thioredoxin  (cytosol)
   Genes: BJFLDI_00111 or BJFLDI_00822 or BJFLDI_01492 or BJFLDI_01765 or BJFLDI_04742 or (BJFLDI_00111 and BJFLDI_00822) or (BJFLDI_00111 and BJFLDI_02314) or (BJFLDI_00111 and BJFLDI_03117) or (BJFLDI_00822 and BJFLDI_01765) or (BJFLDI_01765 and BJFLDI_02314) or (BJFLDI_01765 and BJFLDI_03117) or (BJFLDI_00111 and BJFLDI_02314 and BJFLDI_02315) or (BJFLDI_01765 and BJFLDI_02314 and BJFLDI_02315)
   MetaNetX MNXR104815

8. GcvH-L complex ADP ribosylation
   N-Lipoyl gcvh-L protein + NAD+ → N-Lipoyl ADP-ribose gcvh-L protein + Nicotinamide  (cytosol)

9. GcvH-L complex reverse ADP ribosylation
   N-Lipoyl ADP-ribose gcvh-L protein + H2O → ADPribose + N-Lipoyl gcvh-L protein + H+  (cytosol)
   Genes: BJFLDI_01240